Propanoate metabolism in Limosilactobacillus reuteri
Subsystem of Lactobacillus reuteri strain 111b (Tjmoutinho/Lactobacillus), a genome-scale metabolic model of Limosilactobacillus reuteri. It holds 9 reactions and 15 genes.
The model file names no subsystems; reactions are grouped by the subsystem or pathway that their identifiers have in BiGG, VMH, KEGG or MetaCyc, so a group may be only a fragment of its pathway.

1. (S)-2-Methyl-3-oxopropanoyl-CoA:pyruvate carboxyltransferase (rxn00678_c), EC 2.1.3.1
   Pyruvate + D-methylmalonyl-CoA <=> Oxaloacetate + Propionyl-CoA  (cytosol)
   Genes: 1598_._333_._peg_._1454

2. Malonyl-CoA:pyruvate carboxytransferase (rxn00258_c), EC 2.1.3.1
   Pyruvate + Malonyl-CoA <=> Acetyl-CoA + Oxaloacetate  (cytosol)
   Genes: 1598_._333_._peg_._1454

3. propanoyl-CoA:phosphate propanoyltransferase (rxn00670_c), EC 2.3.1.-, 2.3.1.222, 2.3.1.8
   Phosphate + Propionyl-CoA <=> CoA + Propionyl phosphate  (cytosol)
   Genes: 1598_._333_._peg_._1855

4. ATP:propanoate phosphotransferase (rxn00985_c), EC 2.7.2.1, 2.7.2.15
   ATP + Propionate <=> ADP + Propionyl phosphate  (cytosol)
   Genes: 1598_._333_._peg_._1556 or 1598_._333_._peg_._2031

5. Propane-1,2-diol hydro-lyase (rxn01709_c), EC 4.2.1.28
   1,2-Propanediol => H2O + Propanal  (cytosol)
   Genes: 1598_._333_._peg_._1570 or 1598_._333_._peg_._1568 or 1598_._333_._peg_._1569

6. Propane-1,3-diol:NAD+ 1-oxidoreductase (rxn01710_c), EC 1.1.1.1, 1.1.1.202
   NADH + H+ + Propanal <=> NAD + Optal  (cytosol)
   Genes: 1598_._333_._peg_._1336

7. 3-oxopropanoate:NADP+ oxidoreductase (CoA-malonylating) (rxn00532_c), EC 1.2.1.-, 1.2.1.18, 1.2.1.75
   NADP + CoA + 3-Oxopropanoate <=> NADPH + H+ + Malonyl-CoA  (cytosol)
   Genes: 1598_._333_._peg_._803

8. 2-Hydroxybutyrate:NAD+ oxidoreductase (rxn00741_c), EC 1.1.1.27
   NAD + 2-Hydroxybutyrate <=> NADH + H+ + 2-Oxobutyrate  (cytosol)
   Genes: 1598_._333_._peg_._1513 or 1598_._333_._peg_._1818 or 1598_._333_._peg_._27 or 1598_._333_._peg_._362 or 1598_._333_._peg_._615 or 1598_._333_._peg_._656

9. propanoyl-CoA:formate C-propanoyltransferase (rxn04794_c), EC 2.3.1.-, 2.3.1.54
   CoA + 2-Oxobutyrate => Formate + Propionyl-CoA  (cytosol)

Genes: 1598_._333_._peg_._1454, 1598_._333_._peg_._1570, 1598_._333_._peg_._1568, 1598_._333_._peg_._1569, 1598_._333_._peg_._803, 1598_._333_._peg_._1855, 1598_._333_._peg_._1556, 1598_._333_._peg_._2031, 1598_._333_._peg_._1336, 1598_._333_._peg_._1513, 1598_._333_._peg_._1818, 1598_._333_._peg_._27, 1598_._333_._peg_._362, 1598_._333_._peg_._615, 1598_._333_._peg_._656